Glyoxylate and dicarboxylate metabolism in Firmicutes bacterium CAG:555 (metagenomic species pangenome msp_0734)
Subsystem of Gut microbiome atlas model msp_0734, a genome-scale metabolic model of Firmicutes bacterium CAG:555 (metagenomic species pangenome msp_0734). It holds 8 reactions.
The model file names no subsystems; reactions are grouped by the subsystem or pathway that their identifiers have in BiGG, VMH, KEGG or MetaCyc, so a group may be only a fragment of its pathway.

reaction | equation | compartment | EC | gene rule | PMID
rxn00006: hydrogen-peroxide:hydrogen-peroxide oxidoreductase | 2 H2O2 => 2 H2O + O2 | cytosol | 1.11.1.6 | - | -
rxn00328: 4-Hydroxy-2-oxoglutarate glyoxylate-lyase | 4-Hydroxy-2-oxoglutarate => Pyruvate + Glyoxalate | cytosol | 4.1.3.16, 4.1.1.3, 4.1.2.14 | - | -
rxn00512: Glycolate:NAD+ oxidoreductase | NADH + Glyoxalate + H+ => NAD + Glycolate | cytosol | 1.1.1.26, 1.1.1.29 | - | -
rxn00333: (S)-2-Hydroxy-acid:oxygen 2-oxidoreductase | O2 + Glycolate => H2O2 + Glyoxalate | cytosol | 1.1.3.15 | - | -
rxn00371: Formate:NAD+ oxidoreductase | NAD + Formate => NADH + CO2 | cytosol | 1.2.1.2 | - | -
rxn00979: glycolaldehyde:NAD+ oxidoreductase | H2O + NAD + Glycolaldehyde => NADH + 2 H+ + Glycolate | cytosol | 1.2.1.21 | - | -
rxn00980: 2-Phosphoglycolate phosphohydrolase | H2O + 2-Phosphoglycolate => Phosphate + H+ + Glycolate | cytosol | 3.1.3.18 | - | -
rxn12822: L-Glutamate:ferredoxin oxidoreductase (transaminating) | 2-Oxoglutarate + L-Glutamine + 2 H+ + 2 Reducedferredoxin => 2 L-Glutamate + 2 Oxidizedferredoxin | cytosol | 1.4.7.1 | - | -